Path2Models BMID000000140863: Inositol phosphate metabolism
Organism: Dichelobacter nodosus (strain VCS1703A)
5 reactions and 4 genes.
The model assigns no subsystems; reactions are grouped by the KEGG pathway of their KEGG reaction, so a group may be only a fragment of its pathway. Arrows are two-way because the pipeline did not curate directions.

- glycerone phosphate ⇌ D-glyceraldehyde 3-phosphate in the intracellular. D-glyceraldehyde-3-phosphate aldose-ketose-isomerase (EC 5.3.1.1), encoded by tpiA or MetaCyc_GHHS_811_MONOMER.
- H2O + 1D-myo-inositol 4-phosphate(2-) ⇌ myo-inositol + phosphate in the intracellular. 1D-myo-Inositol 4-phosphate phosphohydrolase (EC 3.1.3.25), encoded by DNO_RS03955.
- H2O + 1D-myo-inositol 3-phosphate(2-) ⇌ myo-inositol + phosphate in the intracellular. 1D-myo-Inositol 3-phosphate phosphohydrolase (EC 3.1.3.25), encoded by DNO_RS03955 or MetaCyc_GHHS_800_MONOMER.
- H2O + 1D-myo-inositol 1-phosphate(2-) ⇌ myo-inositol + phosphate in the intracellular. 1D-myo-Inositol 1-phosphate phosphohydrolase (EC 3.1.3.25), encoded by DNO_RS03955 or MetaCyc_GHHS_800_MONOMER.
- beta-D-glucose 6-phosphate(2-) ⇌ 1D-myo-inositol 3-phosphate(2-) in the intracellular. 1D-myo-inositol-3-phosphate lyase (isomerizing) (EC 5.5.1.4), no gene assigned.